One subsystem of AGORA2 Enterococcus faecalis TX0411, a genome-scale metabolic model of Enterococcus faecalis TX0411, version 2.01: 7 reactions and 12 genes.

reaction | equation | compartment | EC | gene rule | PMID
3, 4-Dihydroxyphenylethyleneglycol:NAD+ Oxidoreductase | 3,4-Dihydroxymandelaldehyde + H+ + NADH ⇌ 3,4-Dihydroxyphenylethyleneglycol + NAD+ | cytosol | 1.1.1.1 | HMPREF9509_RS14535 or WP_002367445.1 or WP_002363992.1 or HMPREF9509_RS09735 | -
3-Hydroxy-L-Tyrosine Carboxy-Lyase | L-dopa + H+ → CO2 + Dopamine | cytosol | 4.1.1.28 | 749506.3.196.peg | -
prephenate dehydrogenase | NAD+ + Prephenate → 3-(4-hydroxyphenyl)pyruvate + CO2 + NADH | cytosol | 1.3.1.12 | 749506.3.2140_15.peg | -
Tyrosine Transaminase | 2-Oxoglutarate + L-tyrosine ⇌ 3-(4-hydroxyphenyl)pyruvate + L-glutamate | cytosol | 2.6.1.1, 2.6.1.5, 2.6.1.57, 2.6.1.9 | 749506.3.1123_21.peg or 749506.3.1250_21.peg or 749506.3.1756_21.peg | -
PrephenateNADP+ oxidoreductase(decarboxylating) | NADP+ + Prephenate → 3-(4-hydroxyphenyl)pyruvate + CO2 + NADPH | cytosol | 1.3.1.13 | WP_002382322.1 or HMPREF9509_RS14860 | -
ATP:[protein]-L-tyrosine O-phosphotransferase (receptor-type) | ATP + H+ + Protein tyrosine ⇌ Protein Tyrosine Phosphate + ADP | cytosol | - | WP_002384418.1 | -
L-Tyrosine Carboxy-Lyase | H+ + L-tyrosine → CO2 + Tyramine | cytosol | 4.1.1.25, 4.1.1.28 | 749506.3.196.peg | -

Subsystem: Tyrosine metabolism